Cardiolipin Biosynthesis CL(20:4(5Z,8Z,11Z,14Z)/16:0/18:4(6Z,9Z,12Z,15Z)/20:3(11Z,14Z,17Z)) (SMP0312760)

Organism: Mus musculus
Category: Metabolite Pathway / Metabolic

Description
Cardiolipin (CL) is an important component of the inner mitochondrial membrane where it constitutes about 20% of the total lipid composition. It is essential for the optimal function of numerous enzymes that are involved in mitochondrial energy metabolism (Wikipedia). Cardiolipin biosynthesis occurs mainly in the mitochondria, but there also exists an alternative synthesis route for CDP-diacylglycerol that takes place in the endoplasmic reticulum. This second route may supplement this pathway. All membrane-localized enzymes are coloured dark green in the image. First, dihydroxyacetone phosphate (or glycerone phosphate) from glycolysis is used by the cytosolic enzyme glycerol-3-phosphate dehydrogenase [NAD(+)] to synthesize sn-glycerol 3-phosphate. Second, the mitochondrial outer membrane enzyme glycerol-3-phosphate acyltransferase esterifies an acyl-group to the sn-1 position of sn-glycerol 3-phosphate to form 1-acyl-sn-glycerol 3-phosphate (lysophosphatidic acid or LPA). Third, the enzyme 1-acyl-sn-glycerol-3-phosphate acyltransferase converts LPA into phosphatidic acid (PA or 1,2-diacyl-sn-glycerol 3-phosphate) by esterifying an acyl-group to the sn-2 position of the glycerol backbone. PA is then transferred to the inner mitochondrial membrane to continue cardiolipin synthesis. Fourth, magnesium-dependent phosphatidate cytidylyltransferase catalyzes the conversion of PA into CDP-diacylglycerol. Fifth, CDP-diacylglycerol--glycerol-3-phosphate 3-phosphatidyltransferase synthesizes phosphatidylglycerophosphate (PGP). Sixth, phosphatidylglycerophosphatase and protein-tyrosine phosphatase dephosphorylates PGP to form phosphatidylglycerol (PG). Last, cardiolipin synthase catalyzes the synthesis of cardiolipin by transferring a phosphatidyl group from a second CDP-diacylglycerol to PG. It requires a divalent metal cation cofactor.

Proteins
Glycerol-3-phosphate dehydrogenase [NAD(+)], cytoplasmic (Gpd1, P13707); Glycerol-3-phosphate dehydrogenase [NAD(+)], cytoplasmic (Gpd1, Q5DTS5); 1-Acyl-sn-glycerol-3-phosphate acyltransferase epsilon (Agpat5, Q9D1E8); 1-acyl-sn-glycerol-3-phosphate acyltransferase epsilon (Agpat5, Q8CGN6); Phosphatidate cytidylyltransferase 2 (Cds2, Q99L43); Phosphatidate cytidylyltransferase 2 (Cds2, Q6NSU1); CDP-diacylglycerol--glycerol-3-phosphate 3-phosphatidyltransferase, mitochondrial (Pgs1, Q8BHF7); CDP-diacylglycerol--glycerol-3-phosphate 3-phosphatidyltransferase, mitochondrial (Pgs1, Q8R4R7); Phosphatidylglycerophosphatase and protein-tyrosine phosphatase 1 (Ptpmt1, Q66GT5); Phosphatidylglycerophosphatase and protein-tyrosine phosphatase 1 (Ptpmt1, Q9D622); Glycerol-3-phosphate acyltransferase; Cardiolipin synthase

Genes in the diagram
Gpam, Crls1

Metabolites
Arachidonyl-CoA; CDP-DG(20:4(5Z,8Z,11Z,14Z)/16:0); Coenzyme A; Cytidine monophosphate; Cytidine triphosphate; Dihydroxyacetone phosphate; Glycerol 3-phosphate; Hydrogen Ion; LysoPA(20:4(5Z,8Z,11Z,14Z)/0:0); NAD; NADH; PA(20:4(5Z,8Z,11Z,14Z)/16:0); PG(16:0/16:0); PGP(20:4(5Z,8Z,11Z,14Z)/16:0); Phosphate; Pyrophosphate; Water

Reactions among these elements
1. Cytidine triphosphate + PA(20:4(5Z,8Z,11Z,14Z)/16:0) => Pyrophosphate + CDP-DG(20:4(5Z,8Z,11Z,14Z)/16:0); catalyst: Phosphatidate cytidylyltransferase 2 (Cds2)
2. Dihydroxyacetone phosphate + NADH => Glycerol 3-phosphate + NAD; catalyst: Glycerol-3-phosphate dehydrogenase [NAD(+)], cytoplasmic (Gpd1)
3. CDP-DG(20:4(5Z,8Z,11Z,14Z)/16:0) + Glycerol 3-phosphate => PGP(20:4(5Z,8Z,11Z,14Z)/16:0) + Cytidine monophosphate; catalyst: CDP-diacylglycerol--glycerol-3-phosphate 3-phosphatidyltransferase, mitochondrial (Pgs1)
4. Arachidonyl-CoA + Glycerol 3-phosphate => Coenzyme A + LysoPA(20:4(5Z,8Z,11Z,14Z)/0:0); catalyst: Glycerol-3-phosphate acyltransferase (Gpam)

References
PMID 3027100, PMID 3755721, PMID 3015943, PMID 1721057, PMID 16682971, PMID 16141072